Xenobiotics metabolism in Yersinia enterocolitica NFO
Subsystem of AGORA2 Yersinia enterocolitica NFO, a genome-scale metabolic model of Yersinia enterocolitica NFO, version 2.01. It holds 41 reactions and 35 genes.

- Aldophosphamide + proton + Nicotinamide adenine dinucleotide - reduced <-> Alcophosphamide + Nicotinamide adenine dinucleotide in the cytosol. alcophosphamide:NAD+ oxidoreductase, encoded by NFO_RS13670 or NFO_RS04075 or WP_019081518.1 or NFO_RS07385.
- N(alpha)-Benzyloxycarbonyl-L-leucine + Water + proton <-> Hydroxymethylbenzene|Phenylcarbinol|Phenylmethanol|Benzenemethanol|alpha-Hydroxytoluene|Benzyl alcohol + Carbon dioxide + L-leucine in the cytosol. N(alpha)-Benzyloxycarbonyl-L-leucine urethanehydrolase, encoded by NFO_RS02195 or WP_019079225.1.
- Water + Nicotinamide adenine dinucleotide + o-Formylbenzoic acid <-> 2 proton + Nicotinamide adenine dinucleotide - reduced + Phthalate in the cytosol. 2-carboxybenzaldehyde dehydrogenase, encoded by WP_019081992.1 or NFO_RS18265 or WP_019081568.1.
- 2-Hydroxy-6-oxo-6-(2-carboxyphenyl)-hexa-2,4-dienoate + Water <-> proton + 2-Oxopent-4-enoate + Phthalate in the cytosol. 2-Hydroxy-6-oxo-6-(2-carboxyphenyl)-hexa-2,4-dienoate hydrolase, encoded by NFO_RS13980.
- 2-Hydroxy-6-oxo-(2-aminophenyl)-hexa-2,4-dienoate + Water <-> anthranilate + proton + 2-Oxopent-4-enoate in the cytosol. 2-Hydroxy-6-oxo-(2-aminophenyl)-hexa-2,4-dienoate benzoylhydrolase, encoded by NFO_RS13980.
- 2-Hydroxy-6-oxo-octa-2,4-dienoate + Water <-> proton + 2-Oxopent-4-enoate + Propionate in the cytosol. 2-Hydroxy-6-oxo-octa-2,4-dienoate acylhydrolase, encoded by NFO_RS13980.
- Cyclohexylamine + Water + O2 -> Cyclohexanone + Hydrogen peroxide + Ammonium in the cytosol. Cyclohexylamine:oxygen oxidoreductase (deaminating), encoded by NFO_RS20160 or WP_019083735.1.
- cis-3-Chloro-2-propene-1-ol + Nicotinamide adenine dinucleotide <-> cis-3-Chloroallyl aldehyde + proton + Nicotinamide adenine dinucleotide - reduced in the cytosol. cis-3-Chloro-2-propene-1-ol:NAD+ oxidoreductase, encoded by WP_019081518.1 or NFO_RS04075 or NFO_RS07385 or NFO_RS13670.
- Cephalosporin C + Water <-> Acetate + Deacetylcephalosporin C + proton in the cytosol. Cephalosporin-C acetylhdrolase, encoded by WP_019080152.1.
- Dichloromethane + Water <-> 2 Hydrochloric Acid + formaldehyde in the cytosol. Dichloromethane chloride-lyase (chloride-hydrolysing), encoded by WP_026017808.1 or NFO_RS08585 or WP_019080197.1 or NFO_RS01600.
- formaldehyde + Mycothiol + Nicotinamide adenine dinucleotide <-> proton + Nicotinamide adenine dinucleotide - reduced + S-Formylmycothiol in the cytosol. formaldehyde:NAD+ oxidoreductase (mycothiol-formylating), encoded by WP_019081992.1 or NFO_RS18265 or WP_019081568.1.
- 5,6-Dihydro-5-fluorouracil + Water <-> alpha-Fluoro-beta-ureidopropionic acid + proton in the cytosol. 5,6-dihydro-5-fluorouracil amidohydrolase, encoded by NFO_RS05020 or NFO_RS03590.
- 5-Deoxy-5-fluorocytidine + Water + proton <-> 5-Deoxy-5-fluorouridine + Ammonium in the cytosol. 5-deoxy-5-fluorocytidine aminohydrolase, encoded by NFO_RS15880.
- 5-Fluorodeoxyuridine + ATP <-> 5-Fluorodeoxyuridine monophosphate + ADP in the cytosol. ATP:5-fluorodeoxyuridine 5-phosphotransferase, encoded by WP_019080447.1.
- 5-Fluorouridine + ATP <-> 5-Fluorouridine monophosphate + ADP in the cytosol. ATP:5-fluorouridine 5-phosphotransferase, encoded by NFO_RS10000 or WP_019080381.1.
- 5-Fluorouracil + proton + 5-Phospho-alpha-D-ribose 1-diphosphate <-> 5-Fluorouridine monophosphate + Diphosphate in the cytosol. 5-fluorouridine monophosphate:diphosphate phospho-alpha-D-ribosyl-transferase, encoded by WP_005158469.1 or NFO_RS20990.
- ATP + Guanidinoethyl methyl phosphate <-> ADP + proton + N-Phosphoguanidinoethyl methyl phosphate in the cytosol. ATP:guanidinoethyyl-methyl-phosphate phosphotransferase, encoded by NFO_RS19630.
- 3-Hydroxyaminophenol <-> Aminohydroquinone in the cytosol. 3-(hydroxyamino)phenol hydroxymutase, encoded by WP_019081590.1.
- 3-Hydroxybenzaldehyde + Water + Nicotinamide adenine dinucleotide phosphate <-> 3-Hydroxybenzoate + 2 proton + Nicotinamide adenine dinucleotide phosphate - reduced in the cytosol. 3-hydroxybenzaldehyde:NADP+ oxidoreductase, encoded by WP_019079002.1.
- Chloral Hydrate + proton + Nicotinamide adenine dinucleotide - reduced -> Trichloroethanol + Water + Nicotinamide adenine dinucleotide in the cytosol. Trichloroethanol:NAD+ Oxidoreductase (EC 1.1.1.1), encoded by NFO_RS13670 or NFO_RS07385 or WP_019081518.1 or NFO_RS04075. KEGG R07105.
- 2-Hydroxy-4-hydroxymethyl-benzaldehyde + Water + Nicotinamide adenine dinucleotide <-> 4-Hydroxymethylsalicylate + 2 proton + Nicotinamide adenine dinucleotide - reduced in the cytosol. 4-Hydroxymethylsalicylaldehyde: NAD+ Oxidoreductase, encoded by WP_019081992.1 or NFO_RS18265 or WP_019081568.1.
- 1-Hydroxy-2-naphthaldehyde + Water + Nicotinamide adenine dinucleotide <-> 1-Hydroxy-2-naphthoate + 2 proton + Nicotinamide adenine dinucleotide - reduced in the cytosol. 1-Hydroxy-2-naphthaldehyde: NAD+ Oxidoreductase, encoded by NFO_RS18265 or WP_019081568.1 or WP_019081992.1.
- 6-Oxo-2-hydroxycyclohexane-1-carboxyl-CoA + Water <-> 3-Hydroxypimelyl-CoA + proton in the cytosol. 2-hydroxy-6-oxocyclohexane-1-carbonyl-CoA hydrolase (decyclizing), encoded by NFO_RS14485 or WP_019081050.1.
- 6-Ketoxycyclohex-1-ene-1-carboxyl-CoA + 2 Water <-> 3-Hydroxypimelyl-CoA + proton in the cytosol. 6-oxocyclohex-1-ene-1-carbonyl-CoA hydrolase (decyclizing), encoded by NFO_RS13980.
- 4-Hydroxy-5-phenyltetrahydro-1,3-oxazin-2-one + Nicotinamide adenine dinucleotide <-> 5-Phenyl-1,3-oxazinane-2,4-dione + proton + Nicotinamide adenine dinucleotide - reduced in the cytosol. 4-hydroxy-5-phenyltetrahydro-1,3-oxazin-2-one:NAD+ oxidoreductase, encoded by NFO_RS04075 or WP_019081518.1 or NFO_RS07385 or NFO_RS13670.
- 3-Isopropylbut-3-enoyl-CoA + Water <-> 3-Isopropylbut-3-enoic acid + Coenzyme A + 2 proton in the cytosol. 3-Isopropylbut-3-enoyl-CoA thioesterase, encoded by WP_019081050.1 or NFO_RS14485.
- 4-Isopropenyl-2-ketocyclohexane-1-carboxyl-CoA + Water <-> 3-Isopropenylpimelyl-CoA + proton in the cytosol. 4-Isopropenyl-2-oxy-cyclohexanecarboxyl-CoA Hydrolase, encoded by NFO_RS13980.
- 2-Oxocyclohexane-1-carbonyl-CoA + Water <-> 2 proton + Pimeloyl-CoA in the cytosol. 2-Ketocyclohexane-1-carboxyl-CoA Hydrolase, encoded by WP_019081050.1 or NFO_RS14485.
- Water + Nicotinamide adenine dinucleotide phosphate + p-Formyltoluene <-> 2 proton + Nicotinamide adenine dinucleotide phosphate - reduced + Toluate in the cytosol. p-Methylbenzaldehyde:NADP+ oxidoreductase, encoded by WP_019079002.1.
- ATP + Deoxy-5-methylcytidylate <-> 5-Methyldeoxycytidine diphosphate + ADP in the cytosol. ATP:5-methyldeoxycytidine-5-phosphate phosphotransferase, encoded by WP_019078906.1.
- Water + 2-Hydroxy-3-methylbenzaldehyde + Nicotinamide adenine dinucleotide <-> 3-Methylsalicylate + 2 proton + Nicotinamide adenine dinucleotide - reduced in the cytosol. 3-Methylsalicylaldehyde: NAD+ Oxidoreductase, encoded by WP_019081992.1 or NFO_RS18265 or WP_019081568.1.
- 1-Naphthaldehyde + Water + Nicotinamide adenine dinucleotide <-> alpha-Naphthoic acid + 2 proton + Nicotinamide adenine dinucleotide - reduced in the cytosol. 1-Naphthaldehyde: NAD+ Oxidoreductase, encoded by WP_019081568.1 or NFO_RS18265 or WP_019081992.1.
- 2-Naphthaldehyde + Water + Nicotinamide adenine dinucleotide <-> beta-Naphthoic acid + 2 proton + Nicotinamide adenine dinucleotide - reduced in the cytosol. 2-Naphthaldehyde: NAD+ Oxidoreductase, encoded by WP_019081992.1 or NFO_RS18265 or WP_019081568.1.
- 6-Oxo-2-hydroxy-7-(4-chlorophenyl)-3,8,8-trichloroocta-2E,4E,7E- trienoate + Water <-> 2-(4-Chlorophenyl)-3,3-dichloropropenoate + proton + 2-Hydroxy-3-chloropenta-2,4-dienoate in the cytosol. 6-Oxo-2-hydroxy-7-(4-chlorophenyl)-3,8,8-trichloroocta-2E,4E,7E-trienoate hydrolase, encoded by NFO_RS13980.
- Water + Penicillin <-> proton + Penicilloic acid in the cytosol. Penicillin hydrolase, encoded by NFO_RS03590 or NFO_RS05020.
- Water + Penicillin G -> Benzylpenicilloic acid + proton in the cytosol. Penicillin G Hydrolase, encoded by NFO_RS05020 or NFO_RS03590.
- 2-Phenyl-1,3-propanediol monocarbamate + Nicotinamide adenine dinucleotide <-> 3-Carbamoyl-2-phenylpropionaldehyde + proton + Nicotinamide adenine dinucleotide - reduced in the cytosol. 2-phenyl-1,3-propanediol monocarbamate:NAD+ oxidoreductase, encoded by NFO_RS13670 or NFO_RS07385 or NFO_RS04075 or WP_019081518.1.
- Styrene oxide <-> phenylacetaldehyde in the cytosol. Styrene-oxide isomerase, encoded by WP_019080982.1.
- Nicotinamide adenine dinucleotide + trans-3-Chloro-2-propene-1-ol <-> proton + Nicotinamide adenine dinucleotide - reduced + trans-3-Chloroallyl aldehyde in the cytosol. trans-3-Chloro-2-propene-1-ol:NAD+ oxidoreductase, encoded by NFO_RS13670 or WP_019081518.1 or NFO_RS04075 or NFO_RS07385.
- 6-Thioinosine 5-monophosphate + Water + Nicotinamide adenine dinucleotide <-> 6-Thioxanthine 5-monophosphate + proton + Nicotinamide adenine dinucleotide - reduced in the cytosol. 6-thioinosine 5-monophosphate:NAD+ oxidoreductase, encoded by WP_005172545.1.
- ATP + Viomycin <-> ADP + proton + O-Phosphoviomycin in the cytosol. ATP:viomycin O-phosphotransferase, encoded by NFO_RS08055 or WP_019080115.1.